Pathway: Metabolic pathways - Methylacidimicrobium sp. AP8 (part 3 of 6)
KEGG pathway meap01100
Organism: Methylacidimicrobium sp. AP8 (Prokaryotes > Bacteria > Verrucomicrobiota > Methylacidimicrobium)
The steps and any description are KEGG's general ones. This genome's genes are matched to them by orthology.

## Lysine biosynthesis, succinyl-DAP pathway, aspartate => lysine (module M00016, partly present)
5) 2,3,4,5-Tetrahydrodipicolinate <=> N-Succinyl-2-L-amino-6-oxoheptanedioate. Reaction R04365. No gene is listed for this step.
6) N-Succinyl-2-L-amino-6-oxoheptanedioate <=> N-Succinyl-LL-2,6-diaminoheptanedioate. N-Succinyl-LL-2,6-diaminoheptanedioate + 2-Oxoglutarate <=> N-Succinyl-2-L-amino-6-oxoheptanedioate + L-Glutamate (R04475, EC 2.6.1.17). Catalysed by acetylornithine/N-succinyldiaminopimelate aminotransferase: argD.
7) N-Succinyl-LL-2,6-diaminoheptanedioate <=> LL-2,6-Diaminoheptanedioate. N-Succinyl-LL-2,6-diaminoheptanedioate + H2O <=> Succinate + LL-2,6-Diaminoheptanedioate (R02734, EC 3.5.1.18). Catalysed by succinyl-diaminopimelate desuccinylase: argE (MTHMO_0329).
8) LL-2,6-Diaminoheptanedioate <=> meso-2,6-Diaminoheptanedioate. Reaction R02735 (dapF), as in step 6 of module M00527.
9) meso-2,6-Diaminoheptanedioate <=> L-Lysine. Reaction R00451 (lysA), as in step 7 of module M00527.

## Reductive citrate cycle (Arnon-Buchanan cycle) (module M00173, partly present)
1) Acetyl-CoA <=> Pyruvate. Reaction R01196 or R10866. No gene is listed for this step.
2) Pyruvate <=> Phosphoenolpyruvate. ATP + Pyruvate + H2O <=> AMP + Phosphoenolpyruvate + Orthophosphate (R00199, EC 2.7.9.2). Catalysed by pyruvate, water dikinase: pps (MTHMO_0033).
3) Phosphoenolpyruvate <=> Oxaloacetate. Orthophosphate + Oxaloacetate <=> H2O + Phosphoenolpyruvate + CO2 (R00345, EC 4.1.1.31). Catalysed by phosphoenolpyruvate carboxylase: ppc (MTHMO_2102).
4) Oxaloacetate <=> (S)-Malate. Reaction R00342 (mdh), as in step 10 of module M00009.
5) (S)-Malate <=> Fumarate. Reaction R01082 (fumC), as in step 9 of module M00009.
6) Fumarate <=> Succinate. Reaction R02164 (frdA, sdhB, sdhC), as in step 8 of module M00009.
7) Succinate <=> Succinyl-CoA. Reaction R00405 (sucD, sucC), as in step 7 of module M00009.
8) Succinyl-CoA <=> 2-Oxoglutarate. Reaction R01197. No gene is listed for this step.
9) 2-Oxoglutarate <=> Isocitrate. Reaction R00267 (icd), as in step 3 of module M00009.
10) Isocitrate <=> cis-Aconitate. Reaction R01900 (acnA), as in step 2 of module M00009.
11) cis-Aconitate <=> Citrate. Reaction R01325 (acnA), as in step 2 of module M00009.
12) Citrate <=> (3S)-Citryl-CoA. Reaction R01322. No gene is listed for this step.
13) (3S)-Citryl-CoA <=> Oxaloacetate + Acetyl-CoA. Reaction R00354. No gene is listed for this step.

## Riboflavin biosynthesis, plants and bacteria, GTP => riboflavin/FMN/FAD (module M00125, partly present)
1) GTP <=> 2,5-Diamino-6-(5-phospho-D-ribosylamino)pyrimidin-4(3H)-one. GTP + 4 H2O <=> Formate + 2,5-Diamino-6-(5-phospho-D-ribosylamino)pyrimidin-4(3H)-one + 2 Orthophosphate (R00425, EC 3.5.4.25). Catalysed by 3,4-dihydroxy 2-butanone 4-phosphate synthase / GTP cyclohydrolase II: ribBA (MTHMO_2311).
2) 2,5-Diamino-6-(5-phospho-D-ribosylamino)pyrimidin-4(3H)-one <=> 5-Amino-6-(5'-phosphoribosylamino)uracil. 2,5-Diamino-6-(5-phospho-D-ribosylamino)pyrimidin-4(3H)-one + H2O <=> 5-Amino-6-(5'-phosphoribosylamino)uracil + Ammonia (R03459, EC 3.5.4.26). Catalysed by diaminohydroxyphosphoribosylaminopyrimidine deaminase / 5-amino-6-(5-phosphoribosylamino)uracil reductase: ribD (MTHMO_0525).
3) 5-Amino-6-(5'-phosphoribosylamino)uracil <=> 5-Amino-6-(5'-phospho-D-ribitylamino)uracil. 5-Amino-6-(5'-phospho-D-ribitylamino)uracil + NADP+ <=> 5-Amino-6-(5'-phosphoribosylamino)uracil + NADPH + H+ (R03458, EC 1.1.1.193). Catalysed by diaminohydroxyphosphoribosylaminopyrimidine deaminase / 5-amino-6-(5-phosphoribosylamino)uracil reductase: ribD.
4) 5-Amino-6-(5'-phospho-D-ribitylamino)uracil <=> 5-Amino-6-(1-D-ribitylamino)uracil. Reaction R07280. No gene is listed for this step.
5) New starting compound: D-Ribulose 5-phosphate <=> L-3,4-Dihydroxybutan-2-one 4-phosphate. D-Ribulose 5-phosphate <=> L-3,4-Dihydroxybutan-2-one 4-phosphate + Formate (R07281, EC 4.1.99.12). Catalysed by 3,4-dihydroxy 2-butanone 4-phosphate synthase / GTP cyclohydrolase II: ribBA.
6) 5-Amino-6-(1-D-ribitylamino)uracil + L-3,4-Dihydroxybutan-2-one 4-phosphate <=> 6,7-Dimethyl-8-(D-ribityl)lumazine. 5-Amino-6-(1-D-ribitylamino)uracil + L-3,4-Dihydroxybutan-2-one 4-phosphate <=> 6,7-Dimethyl-8-(D-ribityl)lumazine + 2 H2O + Orthophosphate (R04457, EC 2.5.1.78). Catalysed by 6,7-dimethyl-8-ribityllumazine synthase: ribH (MTHMO_0522).
7) 6,7-Dimethyl-8-(D-ribityl)lumazine <=> Riboflavin. 2 6,7-Dimethyl-8-(D-ribityl)lumazine <=> Riboflavin + 5-Amino-6-(1-D-ribitylamino)uracil (R00066, EC 2.5.1.9). Catalysed by riboflavin synthase: ribE (MTHMO_2345).
8) Riboflavin <=> FMN. ATP + Riboflavin <=> ADP + FMN (R00549, EC 2.7.1.26). Catalysed by riboflavin kinase / FMN adenylyltransferase: ribF (MTHMO_0193).
9) FMN <=> FAD. ATP + FMN <=> Diphosphate + FAD (R00161, EC 2.7.7.2). Catalysed by riboflavin kinase / FMN adenylyltransferase: ribF.

## KDO2-lipid A biosynthesis, Raetz pathway, LpxL-LpxM type (module M00060, partly present)
1) UDP-N-acetyl-alpha-D-glucosamine <=> UDP-3-O-(3-hydroxytetradecanoyl)-N-acetylglucosamine. (3R)-3-Hydroxytetradecanoyl-[acyl-carrier protein] + UDP-N-acetyl-alpha-D-glucosamine <=> Acyl-carrier protein + UDP-3-O-(3-hydroxytetradecanoyl)-N-acetylglucosamine (R04567, EC 2.3.1.129). Catalysed by UDP-N-acetylglucosamine acyltransferase: lpxA (MTHMO_0279), lpxA (MTHMO_1951).
2) UDP-3-O-(3-hydroxytetradecanoyl)-N-acetylglucosamine <=> UDP-3-O-(3-hydroxytetradecanoyl)-D-glucosamine. UDP-3-O-(3-hydroxytetradecanoyl)-N-acetylglucosamine + H2O <=> UDP-3-O-(3-hydroxytetradecanoyl)-D-glucosamine + Acetate (R04587, EC 3.5.1.108). Catalysed by UDP-3-O-[3-hydroxymyristoyl] N-acetylglucosamine deacetylase / 3-hydroxyacyl-[acyl-carrier-protein] dehydratase: fabZ.
3) UDP-3-O-(3-hydroxytetradecanoyl)-D-glucosamine <=> UDP-2,3-bis(3-hydroxytetradecanoyl)glucosamine. UDP-3-O-(3-hydroxytetradecanoyl)-D-glucosamine + (3R)-3-Hydroxytetradecanoyl-[acyl-carrier protein] <=> UDP-2,3-bis(3-hydroxytetradecanoyl)glucosamine + Acyl-carrier protein (R04550, EC 2.3.1.191). Catalysed by UDP-3-O-[3-hydroxymyristoyl] glucosamine N-acyltransferase: lpxD (MTHMO_1102).
4) UDP-2,3-bis(3-hydroxytetradecanoyl)glucosamine <=> Lipid X. UDP-2,3-bis(3-hydroxytetradecanoyl)glucosamine + H2O <=> UMP + Lipid X (R04549, EC 3.6.1.54). Catalysed by UDP-2,3-diacylglucosamine hydrolase: MTHMO_0350.
5) UDP-2,3-bis(3-hydroxytetradecanoyl)glucosamine + Lipid X <=> Lipid A disaccharide. UDP-2,3-bis(3-hydroxytetradecanoyl)glucosamine + Lipid X <=> UDP + Lipid A disaccharide (R04606, EC 2.4.1.182). Catalysed by lipid-A-disaccharide synthase: MTHMO_0352.
6) Lipid A disaccharide <=> 2,3,2'3'-Tetrakis(3-hydroxytetradecanoyl)-D-glucosaminyl-1,6-beta-D-glucosamine 1,4'-bisphosphate. ATP + Lipid A disaccharide <=> ADP + 2,3,2'3'-Tetrakis(3-hydroxytetradecanoyl)-D-glucosaminyl-1,6-beta-D-glucosamine 1,4'-bisphosphate (R04657, EC 2.7.1.130). Catalysed by tetraacyldisaccharide 4'-kinase: lpxK (MTHMO_1931).
7) 2,3,2'3'-Tetrakis(3-hydroxytetradecanoyl)-D-glucosaminyl-1,6-beta-D-glucosamine 1,4'-bisphosphate <=> 3-Deoxy-D-manno-octulosonyl-lipid IV(A). 2,3,2'3'-Tetrakis(3-hydroxytetradecanoyl)-D-glucosaminyl-1,6-beta-D-glucosamine 1,4'-bisphosphate + CMP-3-deoxy-D-manno-octulosonate <=> 3-Deoxy-D-manno-octulosonyl-lipid IV(A) + CMP (R04658, EC 2.4.99.12). Catalysed by 3-deoxy-D-manno-octulosonic-acid transferase: MTHMO_2100.
8) 3-Deoxy-D-manno-octulosonyl-lipid IV(A) <=> KDO2-lipid IVA. 3-Deoxy-D-manno-octulosonyl-lipid IV(A) + CMP-3-deoxy-D-manno-octulosonate <=> KDO2-lipid IVA + CMP (R05074, EC 2.4.99.13). Catalysed by 3-deoxy-D-manno-octulosonic-acid transferase: MTHMO_2100.
9) KDO2-lipid IVA <=> Lauroyl-KDO2-lipid IV(A). Reaction R05146. No gene is listed for this step.
10) Lauroyl-KDO2-lipid IV(A) <=> KDO2-lipid A. Reaction R05075. No gene is listed for this step.

## C5 isoprenoid biosynthesis, non-mevalonate pathway (module M00096, partly present)
1) D-Glyceraldehyde 3-phosphate + Pyruvate <=> 1-Deoxy-D-xylulose 5-phosphate. Pyruvate + D-Glyceraldehyde 3-phosphate <=> 1-Deoxy-D-xylulose 5-phosphate + CO2 (R05636, EC 2.2.1.7). Catalysed by 1-deoxy-D-xylulose-5-phosphate synthase: dxs (MTHMO_1418).
2) 1-Deoxy-D-xylulose 5-phosphate <=> 2-C-Methyl-D-erythritol 4-phosphate. 2-C-Methyl-D-erythritol 4-phosphate + NADP+ <=> 1-Deoxy-D-xylulose 5-phosphate + NADPH + H+ (R05688, EC 1.1.1.267). Catalysed by 1-deoxy-D-xylulose-5-phosphate reductoisomerase: dxr (MTHMO_2064).
3) 2-C-Methyl-D-erythritol 4-phosphate <=> 4-(Cytidine 5'-diphospho)-2-C-methyl-D-erythritol. 2-C-Methyl-D-erythritol 4-phosphate + CTP <=> 4-(Cytidine 5'-diphospho)-2-C-methyl-D-erythritol + Diphosphate (R05633, EC 2.7.7.60). Catalysed by 2-C-methyl-D-erythritol 4-phosphate cytidylyltransferase: ispD (MTHMO_0703).
4) 4-(Cytidine 5'-diphospho)-2-C-methyl-D-erythritol <=> 2-Phospho-4-(cytidine 5'-diphospho)-2-C-methyl-D-erythritol. 4-(Cytidine 5'-diphospho)-2-C-methyl-D-erythritol + ATP <=> 2-Phospho-4-(cytidine 5'-diphospho)-2-C-methyl-D-erythritol + ADP (R05634, EC 2.7.1.148). Catalysed by 4-diphosphocytidyl-2-C-methyl-D-erythritol kinase: ispE (MTHMO_1829).
5) 2-Phospho-4-(cytidine 5'-diphospho)-2-C-methyl-D-erythritol <=> 2-C-Methyl-D-erythritol 2,4-cyclodiphosphate. 2-Phospho-4-(cytidine 5'-diphospho)-2-C-methyl-D-erythritol <=> 2-C-Methyl-D-erythritol 2,4-cyclodiphosphate + CMP (R05637, EC 4.6.1.12). Catalysed by 2-C-methyl-D-erythritol 2,4-cyclodiphosphate synthase: ispF (MTHMO_1119).
6) 2-C-Methyl-D-erythritol 2,4-cyclodiphosphate <=> 1-Hydroxy-2-methyl-2-butenyl 4-diphosphate. 2-C-Methyl-D-erythritol 2,4-cyclodiphosphate + 2 Reduced ferredoxin <=> 1-Hydroxy-2-methyl-2-butenyl 4-diphosphate + H2O + 2 Oxidized ferredoxin (R08689, EC 1.17.7.1). Catalysed by (E)-4-hydroxy-3-methylbut-2-enyl-diphosphate synthase: ispG (MTHMO_2062). Alternatively: 1-Hydroxy-2-methyl-2-butenyl 4-diphosphate + H2O + Oxidized flavodoxin <=> 2-C-Methyl-D-erythritol 2,4-cyclodiphosphate + Reduced flavodoxin (R10859, EC 1.17.7.3). Catalysed by (E)-4-hydroxy-3-methylbut-2-enyl-diphosphate synthase: ispG.
7) 1-Hydroxy-2-methyl-2-butenyl 4-diphosphate <=> Isopentenyl diphosphate. 1-Hydroxy-2-methyl-2-butenyl 4-diphosphate + 2 Reduced ferredoxin + 2 H+ <=> Isopentenyl diphosphate + 2 Oxidized ferredoxin + H2O (R05884, EC 1.17.7.4). Catalysed by 4-hydroxy-3-methylbut-2-en-1-yl diphosphate reductase: ispH (MTHMO_0201).
8) Isopentenyl diphosphate <=> Dimethylallyl diphosphate. Reaction R01123. No gene is listed for this step.

## Pimeloyl-ACP biosynthesis, BioC-BioH pathway, malonyl-ACP => pimeloyl-ACP (module M00572, partly present)
1) Malonyl-[acyl-carrier protein] <=> Malonyl-[acp] methyl ester. Reaction R09543. No gene is listed for this step.
2) Malonyl-[acp] methyl ester <=> 3-Ketoglutaryl-[acp] methyl ester. Malonyl-[acp] methyl ester + Malonyl-[acyl-carrier protein] <=> 3-Ketoglutaryl-[acp] methyl ester + CO2 + Acyl-carrier protein (R10115, EC 2.3.1.179). Catalysed by 3-oxoacyl-[acyl-carrier-protein] synthase II: fabF, MTHMO_1128.
3) 3-Ketoglutaryl-[acp] methyl ester <=> 3-Hydroxyglutaryl-[acp] methyl ester. 3-Ketoglutaryl-[acp] methyl ester + NADPH + H+ <=> 3-Hydroxyglutaryl-[acp] methyl ester + NADP+ (R10116, EC 1.1.1.100). Catalysed by 3-oxoacyl-[acyl-carrier protein] reductase: fabG, MTHMO_1470.
4) 3-Hydroxyglutaryl-[acp] methyl ester <=> Enoylglutaryl-[acp] methyl ester. 3-Hydroxyglutaryl-[acp] methyl ester <=> Enoylglutaryl-[acp] methyl ester + H2O (R10117, EC 4.2.1.59). Catalysed by 3-hydroxyacyl-[acyl-carrier-protein] dehydratase: MTHMO_1854.
5) Enoylglutaryl-[acp] methyl ester <=> Glutaryl-[acp] methyl ester. Enoylglutaryl-[acp] methyl ester + NADPH + H+ <=> Glutaryl-[acp] methyl ester + NADP+ (R10118, EC 1.3.1.10). Catalysed by enoyl-[acyl-carrier protein] reductase I: fabI.
6) Glutaryl-[acp] methyl ester <=> 3-Ketopimeloyl-[acp] methyl ester. Glutaryl-[acp] methyl ester + Malonyl-[acyl-carrier protein] <=> 3-Ketopimeloyl-[acp] methyl ester + CO2 + Acyl-carrier protein (R10119, EC 2.3.1.179). Catalysed by 3-oxoacyl-[acyl-carrier-protein] synthase II: fabF, MTHMO_1128.
7) 3-Ketopimeloyl-[acp] methyl ester <=> 3-Hydroxypimeloyl-[acp] methyl ester. 3-Ketopimeloyl-[acp] methyl ester + NADPH + H+ <=> 3-Hydroxypimeloyl-[acp] methyl ester + NADP+ (R10120, EC 1.1.1.100). Catalysed by 3-oxoacyl-[acyl-carrier protein] reductase: fabG, MTHMO_1470.
8) 3-Hydroxypimeloyl-[acp] methyl ester <=> Enoylpimeloyl-[acp] methyl ester. 3-Hydroxypimeloyl-[acp] methyl ester <=> Enoylpimeloyl-[acp] methyl ester + H2O (R10121, EC 4.2.1.59). Catalysed by 3-hydroxyacyl-[acyl-carrier-protein] dehydratase: MTHMO_1854.
9) Enoylpimeloyl-[acp] methyl ester <=> Pimeloyl-[acyl-carrier protein] methyl ester. Enoylpimeloyl-[acp] methyl ester + NADPH + H+ <=> Pimeloyl-[acyl-carrier protein] methyl ester + NADP+ (R10122, EC 1.3.1.10). Catalysed by enoyl-[acyl-carrier protein] reductase I: fabI.
10) Pimeloyl-[acyl-carrier protein] methyl ester <=> Pimeloyl-[acyl-carrier protein]. Reaction R09725. No gene is listed for this step.

## De novo pyrimidine biosynthesis, glutamine (+ PRPP) => UMP (module M00051, partly present)
1) L-Glutamine <=> Carbamoyl phosphate. 2 ATP + L-Glutamine + HCO3- + H2O <=> 2 ADP + Orthophosphate + L-Glutamate + Carbamoyl phosphate (R00575, EC 6.3.5.5). Catalysed by carbamoyl-phosphate synthase small subunit: carA (MTHMO_0982).
2) Carbamoyl phosphate <=> N-Carbamoyl-L-aspartate. Carbamoyl phosphate + L-Aspartate <=> Orthophosphate + N-Carbamoyl-L-aspartate (R01397, EC 2.1.3.2). Catalysed by aspartate carbamoyltransferase catalytic subunit: pyrB (MTHMO_0980).
3) N-Carbamoyl-L-aspartate <=> (S)-Dihydroorotate. (S)-Dihydroorotate + H2O <=> N-Carbamoyl-L-aspartate (R01993, EC 3.5.2.3). Catalysed by dihydroorotase: pyrC (MTHMO_0981).
4) (S)-Dihydroorotate <=> Orotate. (S)-Dihydroorotate + Fumarate <=> Orotate + Succinate (R01867, EC 1.3.98.1). Catalysed by dihydroorotate dehydrogenase (fumarate): MTHMO_0210. Alternatively: (S)-Dihydroorotate + Quinone <=> Orotate + Hydroquinone (R01868, EC 1.3.5.2). Catalysed by dihydroorotate dehydrogenase: pyrD (MTHMO_0049).
5) Orotate + 5-Phospho-alpha-D-ribose 1-diphosphate <=> Orotidine 5'-phosphate. Orotidine 5'-phosphate + Diphosphate <=> Orotate + 5-Phospho-alpha-D-ribose 1-diphosphate (R01870, EC 2.4.2.10). Catalysed by orotate phosphoribosyltransferase: pyrE (MTHMO_2241).
6) Orotidine 5'-phosphate <=> UMP. Orotidine 5'-phosphate <=> UMP + CO2 (R00965, EC 4.1.1.23). Catalysed by orotidine-5'-phosphate decarboxylase: pyrF (MTHMO_1828).

## Methionine biosynthesis, aspartate => homoserine => methionine (module M00017, partly present)
1) L-Aspartate <=> 4-Phospho-L-aspartate. Reaction R00480 (MTHMO_0224), as in step 1 of module M00527.
2) 4-Phospho-L-aspartate <=> L-Aspartate 4-semialdehyde. Reaction R02291 (asd), as in step 2 of module M00527.
3) L-Aspartate 4-semialdehyde <=> L-Homoserine. Reaction R01773 (thrA), as in step 3 of module M00018. Alternatively: Reaction R01775 (thrA), as in step 3 of module M00018.
4) L-Homoserine <=> O-Succinyl-L-homoserine. Reaction R01777. No gene is listed for this step.
5) O-Succinyl-L-homoserine <=> L-Cystathionine. Reaction R03260. No gene is listed for this step.
6) From the product of step 3: L-Homoserine <=> O-Phospho-L-homoserine. Reaction R01771 (thrB), as in step 4 of module M00018.
7) O-Phospho-L-homoserine <=> L-Cystathionine. Reaction R13363. No gene is listed for this step.
8) L-Cystathionine <=> L-Homocysteine. Reaction R01286. No gene is listed for this step.
9) L-Homocysteine <=> L-Methionine. 5-Methyltetrahydrofolate + L-Homocysteine <=> Tetrahydrofolate + L-Methionine (R00946, EC 2.1.1.13). Catalysed by methionine synthase / methylenetetrahydrofolate reductase (NADH): yitJ (MTHMO_1325). Alternatively: 5-Methyltetrahydropteroyltri-L-glutamate + L-Homocysteine <=> Tetrahydropteroyltri-L-glutamate + L-Methionine (R04405, EC 2.1.1.14). Catalysed by 5-methyltetrahydropteroyltriglutamate--homocysteine methyltransferase: metE (MTHMO_2112).

## Heme biosynthesis, plants and bacteria, glutamate => heme (module M00121, partly present)
1) L-Glutamate <=> L-Glutamyl-tRNA(Glu). tRNA(Glu) + L-Glutamate + ATP <=> L-Glutamyl-tRNA(Glu) + Diphosphate + AMP (R05578, EC 6.1.1.17). Catalysed by glutamyl-tRNA synthetase: gltX (MTHMO_0140).
2) L-Glutamyl-tRNA(Glu) <=> (S)-4-Amino-5-oxopentanoate. L-Glutamyl-tRNA(Glu) + NADPH + H+ <=> (S)-4-Amino-5-oxopentanoate + tRNA(Glu) + NADP+ (R04109, EC 1.2.1.70). Catalysed by glutamyl-tRNA reductase: hemA (MTHMO_0112).
3) (S)-4-Amino-5-oxopentanoate <=> 5-Aminolevulinate. 5-Aminolevulinate <=> (S)-4-Amino-5-oxopentanoate (R02272, EC 5.4.3.8). Catalysed by glutamate-1-semialdehyde 2,1-aminomutase: hemL (MTHMO_2000).
4) 5-Aminolevulinate <=> Porphobilinogen. 2 5-Aminolevulinate <=> Porphobilinogen + 2 H2O (R00036, EC 4.2.1.24). Catalysed by porphobilinogen synthase: hemB (MTHMO_1159).
5) Porphobilinogen <=> Hydroxymethylbilane. 4 Porphobilinogen + H2O <=> Hydroxymethylbilane + 4 Ammonia (R00084, EC 2.5.1.61). Catalysed by hydroxymethylbilane synthase: hemC (MTHMO_0113).
6) Hydroxymethylbilane <=> Uroporphyrinogen III. Hydroxymethylbilane <=> Uroporphyrinogen III + H2O (R03165, EC 4.2.1.75). Catalysed by uroporphyrinogen III methyltransferase / synthase: cysG (MTHMO_0114).
7) Uroporphyrinogen III <=> Coproporphyrinogen III. Reaction R03197. No gene is listed for this step.
8) Coproporphyrinogen III <=> Protoporphyrinogen IX. Reaction R03220 or R06895. No gene is listed for this step.
9) Protoporphyrinogen IX <=> Protoporphyrin. Protoporphyrinogen IX + 3 Acceptor <=> Protoporphyrin + 3 Reduced acceptor (R12605, EC 1.3.99.-). Catalysed by protoporphyrinogen IX oxidase: MTHMO_1094.
10) Protoporphyrin <=> Heme. Reaction R00310. No gene is listed for this step.

## Thiamine biosynthesis, prokaryotes, AIR (+ DXP/tyrosine) => TMP/TPP (module M00127, partly present)
1) Sulfur-carrier protein <=> Adenylyl-[sulfur-carrier protein]. Reaction R07459. No gene is listed for this step.
2) Adenylyl-[sulfur-carrier protein] <=> Thiocarboxy-[sulfur-carrier protein]. Reaction R07461. No gene is listed for this step.
3) New starting compound: L-Tyrosine <=> Iminoglycine. L-Tyrosine + S-Adenosyl-L-methionine + Reduced acceptor <=> Iminoglycine + 4-Cresol + 5'-Deoxyadenosine + L-Methionine + Acceptor (R10246, EC 4.1.99.19). Catalysed by 2-iminoacetate synthase: thiH (MTHMO_0299).
4) 1-Deoxy-D-xylulose 5-phosphate + Iminoglycine + Thiocarboxy-[sulfur-carrier protein] <=> 2-[(2R,5Z)-2-Carboxy-4-methylthiazol-5(2H)-ylidene]ethyl phosphate. 1-Deoxy-D-xylulose 5-phosphate + Iminoglycine + Thiocarboxy-[sulfur-carrier protein] <=> 2-[(2R,5Z)-2-Carboxy-4-methylthiazol-5(2H)-ylidene]ethyl phosphate + Sulfur-carrier protein + 2 H2O (R10247, EC 2.8.1.10). Catalysed by thiazole synthase: thiG (MTHMO_2337).
5) 2-[(2R,5Z)-2-Carboxy-4-methylthiazol-5(2H)-ylidene]ethyl phosphate <=> 2-(2-Carboxy-4-methylthiazol-5-yl)ethyl phosphate. Reaction R09977. No gene is listed for this step.
6) New starting compound: Aminoimidazole ribotide <=> 4-Amino-2-methyl-5-(phosphooxymethyl)pyrimidine. Aminoimidazole ribotide + S-Adenosyl-L-methionine <=> 4-Amino-2-methyl-5-(phosphooxymethyl)pyrimidine + 5'-Deoxyadenosine + L-Methionine + Formate + CO (R03472, EC 4.1.99.17). Catalysed by phosphomethylpyrimidine synthase: thiC (MTHMO_2230).
7) 4-Amino-2-methyl-5-(phosphooxymethyl)pyrimidine <=> 4-Amino-5-hydroxymethyl-2-methylpyrimidine diphosphate. ATP + 4-Amino-2-methyl-5-(phosphooxymethyl)pyrimidine <=> ADP + 4-Amino-5-hydroxymethyl-2-methylpyrimidine diphosphate (R04509, EC 2.7.4.7). Catalysed by hydroxymethylpyrimidine/phosphomethylpyrimidine kinase: thiD (MTHMO_0972).
8) 4-Amino-5-hydroxymethyl-2-methylpyrimidine diphosphate + 2-(2-Carboxy-4-methylthiazol-5-yl)ethyl phosphate <=> Thiamin monophosphate. 4-Amino-5-hydroxymethyl-2-methylpyrimidine diphosphate + 2-(2-Carboxy-4-methylthiazol-5-yl)ethyl phosphate <=> Thiamin monophosphate + Diphosphate + CO2 (R10712, EC 2.5.1.3). Catalysed by thiamine-phosphate pyrophosphorylase: thiE (MTHMO_1879).
9) Thiamin monophosphate <=> Thiamin diphosphate. ATP + Thiamin monophosphate <=> ADP + Thiamin diphosphate (R00617, EC 2.7.4.16). Catalysed by thiamine-monophosphate kinase: thiL (MTHMO_2223).

## PreQ1 biosynthesis, GTP => 7-Aminomethyl-7-deazaguanine (module M00988, partly present)
1) GTP <=> Formamidopyrimidine nucleoside triphosphate. Reaction R00428 (folE), as in step 1 of module M00126.
2) Formamidopyrimidine nucleoside triphosphate <=> 2,5-Diaminopyrimidine nucleoside triphosphate. Reaction R05046 (folE), as in step 2 of module M00126.
3) 2,5-Diaminopyrimidine nucleoside triphosphate <=> 2,5-Diamino-6-(5'-triphosphoryl-3',4'-trihydroxy-2'-oxopentyl)-amino-4-oxopyrimidine. Reaction R05048 (folE), as in step 3 of module M00126.
4) 2,5-Diamino-6-(5'-triphosphoryl-3',4'-trihydroxy-2'-oxopentyl)-amino-4-oxopyrimidine <=> 7,8-Dihydroneopterin 3'-triphosphate. Reaction R04639 (folE), as in step 4 of module M00126.
5) 7,8-Dihydroneopterin 3'-triphosphate <=> 6-Carboxy-5,6,7,8-tetrahydropterin. 7,8-Dihydroneopterin 3'-triphosphate + H2O <=> 6-Carboxy-5,6,7,8-tetrahydropterin + Acetaldehyde + Triphosphate (R09959, EC 4.1.2.50). Catalysed by 6-pyruvoyltetrahydropterin/6-carboxytetrahydropterin synthase: ygcM (MTHMO_1837).
6) 6-Carboxy-5,6,7,8-tetrahydropterin <=> 7-Carboxy-7-carbaguanine. 6-Carboxy-5,6,7,8-tetrahydropterin <=> 7-Carboxy-7-carbaguanine + Ammonia (R10002, EC 4.3.99.3). Catalysed by 7-carboxy-7-deazaguanine synthase: queE (MTHMO_1831).
7) 7-Carboxy-7-carbaguanine <=> 7-Cyano-7-carbaguanine. Reaction R09978. No gene is listed for this step.
8) 7-Cyano-7-carbaguanine <=> 7-Aminomethyl-7-carbaguanine. Reaction R07605. No gene is listed for this step.

## Shikimate pathway, phosphoenolpyruvate + erythrose-4P => chorismate (module M00022, partly present)
1) Phosphoenolpyruvate + D-Erythrose 4-phosphate <=> 2-Dehydro-3-deoxy-D-arabino-heptonate 7-phosphate. Phosphoenolpyruvate + D-Erythrose 4-phosphate + H2O <=> 2-Dehydro-3-deoxy-D-arabino-heptonate 7-phosphate + Orthophosphate (R01826, EC 2.5.1.54). Catalysed by 3-deoxy-7-phosphoheptulonate synthase: aroF (MTHMO_1841).
2) 2-Dehydro-3-deoxy-D-arabino-heptonate 7-phosphate <=> 3-Dehydroquinate. Reaction R03083. No gene is listed for this step.
3) 3-Dehydroquinate <=> 3-Dehydroshikimate. 3-Dehydroquinate <=> 3-Dehydroshikimate + H2O (R03084, EC 4.2.1.10). Catalysed by 3-dehydroquinate dehydratase I: MTHMO_1862.
4) 3-Dehydroshikimate <=> Shikimate. Reaction R02413. No gene is listed for this step.
5) Shikimate <=> Shikimate 3-phosphate. ATP + Shikimate <=> ADP + Shikimate 3-phosphate (R02412, EC 2.7.1.71). Catalysed by shikimate kinase: MTHMO_0186.
6) Shikimate 3-phosphate <=> 5-O-(1-Carboxyvinyl)-3-phosphoshikimate. Phosphoenolpyruvate + Shikimate 3-phosphate <=> Orthophosphate + 5-O-(1-Carboxyvinyl)-3-phosphoshikimate (R03460, EC 2.5.1.19). Catalysed by 3-phosphoshikimate 1-carboxyvinyltransferase: aroA (MTHMO_0675).
7) 5-O-(1-Carboxyvinyl)-3-phosphoshikimate <=> Chorismate. 5-O-(1-Carboxyvinyl)-3-phosphoshikimate <=> Chorismate + Orthophosphate (R01714, EC 4.2.3.5). Catalysed by chorismate synthase: aroC (MTHMO_0185).

## Pantothenate biosynthesis, valine/L-aspartate => pantothenate (module M00119, partly present)
1) L-Valine <=> 3-Methyl-2-oxobutanoic acid. Reaction R01214 (ilvE), as in step 5 of module M00019.
2) 3-Methyl-2-oxobutanoic acid <=> 2-Dehydropantoate. 5,10-Methylenetetrahydrofolate + 3-Methyl-2-oxobutanoic acid + H2O <=> Tetrahydrofolate + 2-Dehydropantoate (R01226, EC 2.1.2.11). Catalysed by 3-methyl-2-oxobutanoate hydroxymethyltransferase: panB (MTHMO_1900).
3) 2-Dehydropantoate <=> (R)-Pantoate. (R)-Pantoate + NADP+ <=> 2-Dehydropantoate + NADPH + H+ (R02472, EC 1.1.1.169). Catalysed by 2-dehydropantoate 2-reductase: MTHMO_2199.
4) New starting compound: L-Aspartate <=> beta-Alanine. L-Aspartate <=> beta-Alanine + CO2 (R00489, EC 4.1.1.15). Catalysed by glutamate decarboxylase: gadA.
5) (R)-Pantoate + beta-Alanine <=> Pantothenate. ATP + (R)-Pantoate + beta-Alanine <=> AMP + Diphosphate + Pantothenate (R02473, EC 6.3.2.1). Catalysed by pantoate--beta-alanine ligase: panC (MTHMO_0214).

## Menaquinone biosynthesis, futalosine pathway (module M00930, partly present)
1) Chorismate <=> 3-[(1-Carboxyvinyl)oxy]benzoate. Chorismate <=> 3-[(1-Carboxyvinyl)oxy]benzoate + H2O (R10666, EC 4.2.1.151). Catalysed by chorismate dehydratase: mqnA (MTHMO_2025).
2) 3-[(1-Carboxyvinyl)oxy]benzoate <=> 6-Amino-6-deoxyfutalosine. S-Adenosyl-L-methionine + 3-[(1-Carboxyvinyl)oxy]benzoate + H2O <=> 6-Amino-6-deoxyfutalosine + L-Methionine + HCO3- (R10667, EC 2.5.1.120). Catalysed by aminodeoxyfutalosine synthase: mqnE (MTHMO_2006).
3) 6-Amino-6-deoxyfutalosine <=> Futalosine. 6-Amino-6-deoxyfutalosine + H2O <=> Futalosine + Ammonia (R10695, EC 3.5.4.40). Catalysed by aminodeoxyfutalosine deaminase: MTHMO_0956.
4) Futalosine <=> Dehypoxanthine futalosine. Reaction R08587. No gene is listed for this step.
5) Dehypoxanthine futalosine <=> Cyclic dehypoxanthine futalosine. Dehypoxanthine futalosine + S-Adenosyl-L-methionine <=> Cyclic dehypoxanthine futalosine + 5'-Deoxyadenosine + L-Methionine (R08588, EC 1.21.98.1). Catalysed by cyclic dehypoxanthinyl futalosine synthase: mqnC (MTHMO_2024).
6) Cyclic dehypoxanthine futalosine <=> 1,4-Dihydroxy-6-naphthoate. Cyclic dehypoxanthine futalosine <=> 1,4-Dihydroxy-6-naphthoate + Glycerone (R08589, EC 4.1.99.29). Catalysed by 5,8-dihydroxy-2-naphthoate synthase: mqnD (MTHMO_2336).

## Methylcitrate cycle (module M00982, partly present)
1) Oxaloacetate + Propanoyl-CoA <=> 2-Methylcitrate. 2-Methylcitrate + CoA <=> Propanoyl-CoA + Oxaloacetate + H2O (R00931, EC 2.3.3.5). Catalysed by 2-methylcitrate synthase: gltA.
2) 2-Methylcitrate <=> 2-Methyl-trans-aconitate. Reaction R11263. No gene is listed for this step.
3) 2-Methyl-trans-aconitate <=> (Z)-But-2-ene-1,2,3-tricarboxylate. Reaction R11264. No gene is listed for this step.
4) (Z)-But-2-ene-1,2,3-tricarboxylate <=> (2S,3R)-3-Hydroxybutane-1,2,3-tricarboxylate. (2S,3R)-3-Hydroxybutane-1,2,3-tricarboxylate <=> (Z)-But-2-ene-1,2,3-tricarboxylate + H2O (R04425, EC 4.2.1.99). Catalysed by aconitate hydratase A / 2-methylisocitrate dehydratase: acnA.
5) (2S,3R)-3-Hydroxybutane-1,2,3-tricarboxylate <=> Succinate. Reaction R00409. No gene is listed for this step.
6) Succinate <=> Fumarate. Reaction R02164 (frdA, sdhB, sdhC), as in step 8 of module M00009.
7) Fumarate <=> (S)-Malate. Reaction R01082 (fumC), as in step 9 of module M00009.
8) (S)-Malate <=> Oxaloacetate. Reaction R00342 (mdh), as in step 10 of module M00009.

## Tryptophan biosynthesis, chorismate => tryptophan (module M00023, partly present)
1) Chorismate <=> Anthranilate. Chorismate + Ammonia <=> Anthranilate + Pyruvate + H2O (R00985, EC 4.1.3.27). Catalysed by anthranilate synthase component I: trpE (MTHMO_2127); anthranilate synthase component II: pabA (MTHMO_2126). Alternatively: Chorismate + L-Glutamine <=> Anthranilate + Pyruvate + L-Glutamate (R00986, EC 4.1.3.27). Catalysed by anthranilate synthase component I: trpE; anthranilate synthase component II: pabA.
2) Anthranilate <=> N-(5-Phospho-D-ribosyl)anthranilate. N-(5-Phospho-D-ribosyl)anthranilate + Diphosphate <=> Anthranilate + 5-Phospho-alpha-D-ribose 1-diphosphate (R01073, EC 2.4.2.18). Catalysed by anthranilate phosphoribosyltransferase: MTHMO_0983.
3) N-(5-Phospho-D-ribosyl)anthranilate <=> 1-(2-Carboxyphenylamino)-1-deoxy-D-ribulose 5-phosphate. Reaction R03509. No gene is listed for this step.
4) 1-(2-Carboxyphenylamino)-1-deoxy-D-ribulose 5-phosphate <=> Indoleglycerol phosphate. Reaction R03508. No gene is listed for this step.
5) Indoleglycerol phosphate <=> L-Tryptophan. L-Serine + Indoleglycerol phosphate <=> L-Tryptophan + D-Glyceraldehyde 3-phosphate + H2O (R02722, EC 4.2.1.20). Catalysed by tryptophan synthase alpha chain: trpA (MTHMO_1986); tryptophan synthase beta chain: trpB (MTHMO_0252).

## Guanine ribonucleotide biosynthesis, IMP => GDP,GTP (module M00050, partly present)
1) IMP <=> Xanthosine 5'-phosphate. IMP + NAD+ + H2O <=> Xanthosine 5'-phosphate + NADH + H+ (R01130, EC 1.1.1.205). Catalysed by IMP dehydrogenase: guaB (MTHMO_2176).
